One subsystem of The Consensus Genome-Scale Metabolic Model of Yeast (hongzhonglu/digital_cell_course), a genome-scale metabolic model of Saccharomyces cerevisiae S288C: 18 reactions and 11 genes.

reaction | equation | compartment | EC | gene rule | PMID
thiamin diphosphatase | 2 H2O + TDP → H+ + 2 phosphate + thiamine | extracellular | 3.1.3.2 | PHO3 | -
thiamin phosphatase | H2O + TMP → phosphate + thiamine | extracellular | 3.1.3.2 | PHO3 | -
4-amino-5-hydroxymethyl-2-methylpyrimidine synthetase | 5'-phosphoribosyl-5-aminoimidazole → 4-amino-5-hydroxymethyl-2-methylpyrimidine + glycolaldehyde + H+ + phosphate | cytoplasm | - | THI5 | -
hydroxymethylpyrimidine kinase (ATP) | 4-amino-5-hydroxymethyl-2-methylpyrimidine + ATP → 4-amino-2-methyl-5-phosphomethylpyrimidine + ADP + H+ | cytoplasm | 2.7.1.49, 2.7.4.7 | THI20 or THI21 or THI22 | -
phosphomethylpyrimidine kinase | 4-amino-2-methyl-5-phosphomethylpyrimidine + ATP → 4-amino-2-methyl-5-diphosphomethylpyrimidine + ADP | cytoplasm | 2.7.1.49, 2.7.4.7 | THI20 or THI21 or THI22 | 10383756
thiamine-phosphate diphosphorylase | 4-amino-2-methyl-5-diphosphomethylpyrimidine + 4-methyl-5-(2-phosphonooxyethyl)thiazole + H+ → diphosphate + TMP | cytoplasm | 2.5.1.3, 2.7.1.50 | THI6 | -
thiamin phosphatase | H2O + TMP → phosphate + thiamine | cytoplasm | - | DIA3 | -
thiamine diphosphokinase | ATP + thiamine → AMP + H+ + TDP | cytoplasm | 2.7.6.2 | THI80 | -
thiamine-diphosphate kinase | ATP + TDP → ADP + thiamine(1+) triphosphate(4-) | cytoplasm | 2.7.6.2 | THI80 | -
thiaminase | H2O + thiamine → 4-amino-5-hydroxymethyl-2-methylpyrimidine + 5-(2-hydroxyethyl)-4-methylthiazole + H+ | cytoplasm | - | - | -
hydroxyethylthiazole kinase | 5-(2-hydroxyethyl)-4-methylthiazole + ATP → 4-methyl-5-(2-phosphonooxyethyl)thiazole + ADP + H+ | cytoplasm | 2.5.1.3, 2.7.1.50 | THI6 | -
thiamine-phosphate kinase | ATP + TMP → ADP + TDP | cytoplasm | - | - | -
thiamine phosphate synthase | 4-amino-2-methyl-5-diphosphomethylpyrimidine + 2 H+ + 2-(2-carboxy-4-methylthiazol-5-yl)ethyl phosphate ⇌ CO2 + diphosphate + TMP | cytoplasm | 2.5.1.3 | THI6 | -
thiazole phosphate synthesis (ribose 5-phosphate) | H+ + L-cysteine + L-glycine + O-acetyl-L-homoserine + ribose-5-phosphate → 4-methyl-5-(2-phosphonooxyethyl)thiazole + acetate + ammonium + CO2 + gamma-aminobutyrate + 3 H2O + pyruvate | cytoplasm | - | - | -
thiazole phosphate synthesis (xylulose 5-phosphate) | D-xylulose 5-phosphate + H+ + L-cysteine + L-glycine + O-acetyl-L-homoserine → 4-methyl-5-(2-phosphonooxyethyl)thiazole + acetate + ammonium + CO2 + gamma-aminobutyrate + 3 H2O + pyruvate | cytoplasm | - | - | -
L-cysteine:sulfur-acceptor sulfurtransferase | (sulfur carrier)-H + L-cysteine ⇌ L-alanine + (sulfur carrier)-SH | mitochondrion | 2.8.1.7 | NFS1 | -
Thiamine thiazole synthase (Thiazole biosynthetic enzyme) | L-glycine + NAD + Sulfur donor ⇌ 3 H2O + nicotinamide + ADP-5-ethyl-4-methylthiazole-2-carboxylate | cytoplasm | - | THI4 | -
farnesyl diphosphatase | farnesyl diphosphate + H2O → diphosphate + farnesol | cytoplasm | 3.1.7.6 | PHO8 | -

Genes: THI6, THI20, THI21, THI22, PHO3, THI80, THI5, DIA3, NFS1, THI4, PHO8

Subsystem: Thiamine metabolism